A KEGG organism pathway
Organism: Sphingobium sp. SYK-6 (Prokaryotes > Bacteria > Alphaproteobacteria > Sphingobium)
The steps and any description are KEGG's general ones. This genome's genes are matched to them by orthology.

[Reactions]
Propenoyl-CoA <=> 3-Hydroxypropionyl-CoA. 3-Hydroxypropionyl-CoA <=> Propenoyl-CoA + H2O (R03045, EC 4.2.1.17). Catalysed by enoyl-CoA hydratase: SLG_15980; 3-hydroxyacyl-CoA dehydrogenase / enoyl-CoA hydratase / 3-hydroxybutyryl-CoA epimerase: fadJ (SLG_21380).
3-Oxopropanoate => Acetyl-CoA. 3-Oxopropanoate + CoA + NAD+ <=> Acetyl-CoA + CO2 + NADH + H+ (R00705, EC 1.2.1.18, 1.2.1.27). Catalysed by malonate-semialdehyde dehydrogenase (acetylating) / methylmalonate-semialdehyde dehydrogenase: mmsA (SLG_28150).
3-Oxopropanoate => Acetyl-CoA. 3-Oxopropanoate + CoA + NADP+ <=> Acetyl-CoA + CO2 + NADPH + H+ (R00706, EC 1.2.1.18). Catalysed by malonate-semialdehyde dehydrogenase (acetylating) / methylmalonate-semialdehyde dehydrogenase: mmsA.
beta-Alanine <=> 3-Oxopropanoate. beta-Alanine + 2-Oxoglutarate <=> 3-Oxopropanoate + L-Glutamate (R00908, EC 2.6.1.19). Catalysed by 4-aminobutyrate aminotransferase / (S)-3-amino-2-methylpropionate transaminase / 5-aminovalerate transaminase: gabT (SLG_31160).
beta-Alanine => Pantothenate. ATP + (R)-Pantoate + beta-Alanine <=> AMP + Diphosphate + Pantothenate (R02473, EC 6.3.2.1). Catalysed by pantoate--beta-alanine ligase: panC (SLG_37800).
3-Aminopropanal => beta-Alanine. 3-Aminopropanal + NAD+ + H2O <=> beta-Alanine + NADH + H+ (R00904, EC 1.2.1.3). Catalysed by aldehyde dehydrogenase (NAD+): SLG_07270, SLG_12020, SLG_20400, SLG_27920, SLG_28320.
Spermidine => 1,3-Diaminopropane + 4-Aminobutyraldehyde. Spermidine + Oxygen + H2O <=> 1,3-Diaminopropane + 4-Aminobutyraldehyde + Hydrogen peroxide (R01914, EC 1.5.99.6). Catalysed by spermidine dehydrogenase: SLG_33610.
4-Aminobutyraldehyde => 4-Aminobutanoate. 4-Aminobutyraldehyde + NAD+ + H2O <=> 4-Aminobutanoate + NADH + H+ (R02549, EC 1.2.1.3). Catalysed by aldehyde dehydrogenase (NAD+): SLG_07270, SLG_12020, SLG_20400, SLG_27920, SLG_28320.

This pathway is beta-Alanine metabolism - Sphingobium sp. SYK-6.
KEGG pathway ssy00410
Class: Metabolism > Metabolism of other amino acids
